One subsystem of Path2Models BMID000000142630, a genome-scale metabolic model of Bacillus subtilis subsp. natto (strain BEST195): 1 reaction and 1 gene.
The model assigns no subsystems; reactions are grouped by the KEGG pathway of their KEGG reaction, so a group may be only a fragment of its pathway. Arrows are two-way because the pipeline did not curate directions.

- Dimethylallyl diphosphate + polynucleotide <-> diphosphate(3-) + tRNA containing 6-isopentenyladenosine in the intracellular. delta2-isopentenyl-diphosphate:tRNA isopentenyltransferase (EC 2.5.1.75, 2.5.1.8), encoded by BSNT_02788.

Subsystem: Zeatin biosynthesis